Carbapenem biosynthesis - Clostridium pasteurianum BC1
KEGG pathway cpas00332
Organism: Clostridium pasteurianum BC1 (Prokaryotes > Bacteria > Clostridia > Clostridium)
The steps and any description are KEGG's general ones. This genome's genes are matched to them by orthology.
Class: Metabolism > Biosynthesis of other secondary metabolites

[Reactions]
- L-Glutamate => L-Glutamyl 5-phosphate. ATP + L-Glutamate <=> ADP + L-Glutamyl 5-phosphate (R00239, EC 2.7.2.11). Catalysed by glutamate 5-kinase: Clopa_4625.
- L-Glutamyl 5-phosphate => L-Glutamate 5-semialdehyde. L-Glutamate 5-semialdehyde + Orthophosphate + NADP+ <=> L-Glutamyl 5-phosphate + NADPH + H+ (R03313, EC 1.2.1.41). Catalysed by glutamate-5-semialdehyde dehydrogenase: Clopa_4626.
